model (SysBioChalmers/EnzymeConstrained_humanModels): Vitamin B6 metabolism
Organism: Homo sapiens
11 reactions and 8 genes.

reaction | equation | compartment | EC | gene rule | PMID
HMR_4064 | H2O + pyridoxal-phosphate → Pi + pyridoxal | cytosol | 3.1.3.74 | SH3BP1 or ENSG00000100101 or PHOSPHO2 or ENSG00000213160 or PDXP | 1322411, 14522954
HMR_4065 | ATP + pyridoxal → ADP + H+ + pyridoxal-phosphate | cytosol | 2.7.1.35 | PDXK | 6088736
HMR_4071 | H2O2 + pyridoxal ⇌ O2 + pyridoxine | cytosol | 1.1.3.12, 1.4.3.5 | PNPO | 6088736, 9601034
HMR_4066 | ATP + pyridoxine → ADP + H+ + pyridoxine-phosphate | cytosol | 2.7.1.35 | PDXK | 6088736
HMR_4067 | O2 + pyridoxine-phosphate → H2O2 + pyridoxal-phosphate | cytosol | 1.4.3.5 | PNPO | 6088736, 9601034
HMR_8725 | H2O + pyridoxine-phosphate → Pi + pyridoxine | cytosol | 3.1.3.74 | PHOSPHO2 or PDXP | -
HMR_8102 | H2O + O2 + pyridoxal → 4-pyridoxate + H2O2 | cytosol | 1.2.3.1 | AOX1 | -
HMR_4068 | ATP + pyridoxamine → ADP + H+ + pyridoxamine-phosphate | cytosol | 2.7.1.35 | PDXK | 6088736
HMR_4069 | H2O + O2 + pyridoxamine-phosphate → H+ + H2O2 + NH3 + pyridoxal-phosphate | cytosol | 1.4.3.5 | PNPO | 6088736, 9601034
HMR_8724 | H2O + pyridoxamine-phosphate → Pi + pyridoxamine | cytosol | 3.1.3.74 | PHOSPHO2 or PDXP | -
HMR_4070 | H2O + O2 + pyridoxamine → H+ + H2O2 + NH3 + pyridoxal | cytosol | 1.4.3.5 | PNPO | 6088736, 9601034

Genes: SH3BP1, ENSG00000100101, PHOSPHO2, ENSG00000213160, PDXP, PDXK, PNPO, AOX1